Rectum.out.p_ctg.gfa.seq.fa.len.linear.fa.bin.1402 (ParkinsonLab/ChickenGIT_modeling): odd iso-branched-chain fatty acid biosynthesis
Organism: an organism or community that the file does not name
53 reactions and 7 genes.

reaction | equation | compartment | EC | gene rule | PMID
rxn05324_c0: Dodecanoyl-[acyl-carrier protein]:malonyl-CoA C-acyltransferase(decarboxylating, oxoacyl- and enoyl-reducing) | H+ + NADH + (2E)-Dodecenoyl-[acp] → NAD + Dodecanoyl-ACP | cytosol | 2.3.1.85, 2.3.1.86 | Rectum_out_p_ctg_gfa_seq_fa_len_linear_f_260215_261771 or Rectum_out_p_ctg_gfa_seq_fa_len_linear_f_392210_392872 or Rectum_out_p_ctg_gfa_seq_fa_len_linear_f_398479_399243 or Rectum_out_p_ctg_gfa_seq_fa_len_linear_f_922679_921306 | -
rxn05345_c0: dodecanoyl-[acyl-carrier-protein]:malonyl-[acyl-carrier-protein] C-acyltransferase (decarboxylating) | H+ + Dodecanoyl-ACP + Malonyl-acyl-carrierprotein- → CO2 + 3-oxotetradecanoyl-acp + ACP | cytosol | 2.3.1.179, 2.3.1.41 | Rectum_out_p_ctg_gfa_seq_fa_len_linear_f_260215_261771 or Rectum_out_p_ctg_gfa_seq_fa_len_linear_f_392210_392872 or Rectum_out_p_ctg_gfa_seq_fa_len_linear_f_392912_394147 or Rectum_out_p_ctg_gfa_seq_fa_len_linear_f_922679_921306 | -
rxn06556_c0: Dodecanoyl-[acyl-carrier-protein] hydrolase | H2O + Dodecanoyl-ACP → H+ + ACP + ddca | cytosol | 3.1.2.21 | Rectum_out_p_ctg_gfa_seq_fa_len_linear_f_926142_924019 | -
rxn05329_c0: (3R)-3-Hydroxybutanoyl-[acyl-carrier-protein] hydro-lyase | (R)-3-Hydroxybutanoyl-[acyl-carrier protein] → H2O + But-2-enoyl-[acyl-carrier protein] | cytosol | 4.2.1.59, 4.2.1.58, 4.2.1.60, 4.2.1.61 | - | -
rxn05322_c0: Butyryl-[acyl-carrier protein]:malonyl-CoA C-acyltransferase(decarboxylating, oxoacyl- and enoyl-reducing) | H+ + NADH + But-2-enoyl-[acyl-carrier protein] → NAD + Butyryl-ACP | cytosol | 2.3.1.85, 2.3.1.86 | Rectum_out_p_ctg_gfa_seq_fa_len_linear_f_260215_261771 or Rectum_out_p_ctg_gfa_seq_fa_len_linear_f_392210_392872 or Rectum_out_p_ctg_gfa_seq_fa_len_linear_f_398479_399243 or Rectum_out_p_ctg_gfa_seq_fa_len_linear_f_922679_921306 | -
rxn05346_c0: butyryl-[acyl-carrier protein]:malonyl-[acyl-carrier-protein] C-acyltransferase (decarboxylating) | H+ + Butyryl-ACP + Malonyl-acyl-carrierprotein- → CO2 + 3-Oxohexanoyl-[acp] + ACP | cytosol | 2.3.1.179, 2.3.1.41 | Rectum_out_p_ctg_gfa_seq_fa_len_linear_f_260215_261771 or Rectum_out_p_ctg_gfa_seq_fa_len_linear_f_392210_392872 or Rectum_out_p_ctg_gfa_seq_fa_len_linear_f_392912_394147 or Rectum_out_p_ctg_gfa_seq_fa_len_linear_f_922679_921306 | -
rxn05353_c0: Butyryl-[acyl-carrier protein]:malonyl-CoA C-acyltransferase(decarboxylating, oxoacyl- and enoyl-reducing and thioester-hydrolysing) | H+ + NADPH + But-2-enoyl-[acyl-carrier protein] → NADP + Butyryl-ACP | cytosol | 1.3.1.39, 1.3.1.10 | Rectum_out_p_ctg_gfa_seq_fa_len_linear_f_398482_399231 | -
rxn07981_c0: 3-hydroxyacyl-[acyl-carrier-protein] dehydratase (n-C4:0) | (R)-3-Hydroxyacyl-[acyl-carrier protein] ⇌ H2O + But-2-enoyl-[acyl-carrier protein] | cytosol | 4.2.1.59, 4.2.1.58, 4.2.1.60, 4.2.1.61 | - | -
rxn05330_c0: (3R)-3-Hydroxybutanoyl-[acyl-carrier-protein] hydro-lyase | D-3-Hydroxyhexanoyl-[acp] ⇌ H2O + (2E)-Hexenoyl-[acp] | cytosol | 2.3.1.85, 2.3.1.86 | Rectum_out_p_ctg_gfa_seq_fa_len_linear_f_260215_261771 or Rectum_out_p_ctg_gfa_seq_fa_len_linear_f_392210_392872 or Rectum_out_p_ctg_gfa_seq_fa_len_linear_f_922679_921306 | -
rxn05326_c0: Hexanoyl-[acyl-carrier protein]:malonyl-CoA C-acyltransferase(decarboxylating, oxoacyl- and enoyl-reducing) | H+ + NADH + (2E)-Hexenoyl-[acp] → NAD + Hexanoyl-ACP | cytosol | 2.3.1.85, 2.3.1.86 | Rectum_out_p_ctg_gfa_seq_fa_len_linear_f_260215_261771 or Rectum_out_p_ctg_gfa_seq_fa_len_linear_f_392210_392872 or Rectum_out_p_ctg_gfa_seq_fa_len_linear_f_398479_399243 or Rectum_out_p_ctg_gfa_seq_fa_len_linear_f_922679_921306 | -
rxn05350_c0: hexanoyl-[acyl-carrier protein]:malonyl-[acyl-carrier-protein] C-acyltransferase (decarboxylating) | H+ + Hexanoyl-ACP + Malonyl-acyl-carrierprotein- → CO2 + 3-oxooctanoyl-acp + ACP | cytosol | 2.3.1.179, 2.3.1.41 | Rectum_out_p_ctg_gfa_seq_fa_len_linear_f_260215_261771 or Rectum_out_p_ctg_gfa_seq_fa_len_linear_f_392210_392872 or Rectum_out_p_ctg_gfa_seq_fa_len_linear_f_392912_394147 or Rectum_out_p_ctg_gfa_seq_fa_len_linear_f_922679_921306 | -
rxn05357_c0: Hexanoyl-[acyl-carrier protein]:oxoacyl- and enoyl-reducing and thioester-hydrolysing) | H+ + NADPH + (2E)-Hexenoyl-[acp] → NADP + Hexanoyl-ACP | cytosol | 1.3.1.10, 1.3.1.104, 1.3.1.39 | Rectum_out_p_ctg_gfa_seq_fa_len_linear_f_392210_392872 or Rectum_out_p_ctg_gfa_seq_fa_len_linear_f_398482_399231 | -
rxn05332_c0: (3R)-3-Hydroxypalmitoyl-[acyl-carrier-protein] hydro-lyase | R-3-hydroxypalmitoyl-acyl-carrierprotein- ⇌ H2O + (2E)-Hexadecenoyl-[acp] | cytosol | 2.3.1.85, 2.3.1.86 | Rectum_out_p_ctg_gfa_seq_fa_len_linear_f_260215_261771 or Rectum_out_p_ctg_gfa_seq_fa_len_linear_f_392210_392872 or Rectum_out_p_ctg_gfa_seq_fa_len_linear_f_922679_921306 | -
rxn05328_c0: Hexadecanoyl-[acyl-carrier protein]:malonyl-CoA C-acyltransferase(decarboxylating, oxoacyl- and enoyl-reducing) | H+ + NADH + (2E)-Hexadecenoyl-[acp] → NAD + hexadecanoyl-acp | cytosol | 2.3.1.85, 2.3.1.86 | Rectum_out_p_ctg_gfa_seq_fa_len_linear_f_260215_261771 or Rectum_out_p_ctg_gfa_seq_fa_len_linear_f_392210_392872 or Rectum_out_p_ctg_gfa_seq_fa_len_linear_f_398479_399243 or Rectum_out_p_ctg_gfa_seq_fa_len_linear_f_922679_921306 | -
rxn05354_c0: Hexadecanoyl-[acyl-carrier protein:malonyl-CoA C-acyltransferase(decarboxylating, oxoacyl- and enoyl-reducing and thioester-hydrolysing) | H+ + NADPH + (2E)-Hexadecenoyl-[acp] → NADP + hexadecanoyl-acp | cytosol | 1.3.1.39, 1.3.1.10 | Rectum_out_p_ctg_gfa_seq_fa_len_linear_f_392210_392872 or Rectum_out_p_ctg_gfa_seq_fa_len_linear_f_398482_399231 | -
rxn08392_c0: trans hexadecenoyl-[acp] reductase | H+ + NADH + (2E)-Hexadecenoyl-[acp] → NAD + Palmitoyl-ACP | cytosol | 1.3.1.9 | Rectum_out_p_ctg_gfa_seq_fa_len_linear_f_398479_399243 | -
rxn08393_c0: trans hexadecenoyl-[acp] reductase (NADPH, B-specific) | H+ + NADPH + (2E)-Hexadecenoyl-[acp] ⇌ NADP + Palmitoyl-ACP | cytosol | 1.3.1.10, 1.3.1.104, 1.3.1.39 | Rectum_out_p_ctg_gfa_seq_fa_len_linear_f_398482_399231 | -
rxn05333_c0: (3R)-3-Hydroxybutanoyl-[acyl-carrier-protein] hydro-lyase | (R)-3-Hydroxydecanoyl-[acyl-carrier protein] ⇌ H2O + (2E)-Decenoyl-[acp] | cytosol | 2.3.1.85, 2.3.1.86 | Rectum_out_p_ctg_gfa_seq_fa_len_linear_f_260215_261771 or Rectum_out_p_ctg_gfa_seq_fa_len_linear_f_392210_392872 or Rectum_out_p_ctg_gfa_seq_fa_len_linear_f_922679_921306 | -
rxn05327_c0: Decanoyl-[acyl-carrier protein]:malonyl-CoA C-acyltransferase(decarboxylating, oxoacyl- and enoyl-reducing) | H+ + NADH + (2E)-Decenoyl-[acp] → NAD + Decanoyl-ACP | cytosol | 2.3.1.85, 2.3.1.86 | Rectum_out_p_ctg_gfa_seq_fa_len_linear_f_260215_261771 or Rectum_out_p_ctg_gfa_seq_fa_len_linear_f_392210_392872 or Rectum_out_p_ctg_gfa_seq_fa_len_linear_f_398479_399243 or Rectum_out_p_ctg_gfa_seq_fa_len_linear_f_922679_921306 | -
rxn05348_c0: Decanoyl-[acyl-carrier protein]:malonyl-[acyl-carrier-protein] C-acyltransferase (decarboxylating) | H+ + Decanoyl-ACP + Malonyl-acyl-carrierprotein- → CO2 + 3-oxododecanoyl-acp + ACP | cytosol | 2.3.1.179, 2.3.1.41 | Rectum_out_p_ctg_gfa_seq_fa_len_linear_f_260215_261771 or Rectum_out_p_ctg_gfa_seq_fa_len_linear_f_392210_392872 or Rectum_out_p_ctg_gfa_seq_fa_len_linear_f_392912_394147 or Rectum_out_p_ctg_gfa_seq_fa_len_linear_f_922679_921306 | -
rxn08433_c0: fatty-acyl-ACP hydrolase | H2O + Decanoyl-ACP → H+ + ACP + Decanoate | cytosol | 3.1.2.14 | - | -
rxn05356_c0: Decanoyl-[acyl-carrier protein]:malonyl-CoA C-acyltransferase(decarboxylating, oxoacyl- and enoyl-reducing and thioester-hydrolysing) | H+ + NADPH + (2E)-Decenoyl-[acp] → NADP + Decanoyl-ACP | cytosol | 1.3.1.39, 1.3.1.10 | Rectum_out_p_ctg_gfa_seq_fa_len_linear_f_392210_392872 or Rectum_out_p_ctg_gfa_seq_fa_len_linear_f_398482_399231 | -
rxn05334_c0: (3R)-3-Hydroxybutanoyl-[acyl-carrier-protein] hydro-lyase | (R)-3-Hydroxyoctanoyl-[acyl-carrier protein] → H2O + (2E)-Octenoyl-[acp] | cytosol | 2.3.1.85, 2.3.1.86 | Rectum_out_p_ctg_gfa_seq_fa_len_linear_f_260215_261771 or Rectum_out_p_ctg_gfa_seq_fa_len_linear_f_392210_392872 or Rectum_out_p_ctg_gfa_seq_fa_len_linear_f_922679_921306 | -
rxn05325_c0: Octanoyl-[acyl-carrier protein]:malonyl-CoA C-acyltransferase(decarboxylating, oxoacyl- and enoyl-reducing) | H+ + NADH + (2E)-Octenoyl-[acp] → NAD + Octanoyl-ACP | cytosol | 2.3.1.85, 2.3.1.86 | Rectum_out_p_ctg_gfa_seq_fa_len_linear_f_260215_261771 or Rectum_out_p_ctg_gfa_seq_fa_len_linear_f_392210_392872 or Rectum_out_p_ctg_gfa_seq_fa_len_linear_f_398479_399243 or Rectum_out_p_ctg_gfa_seq_fa_len_linear_f_922679_921306 | -
rxn05343_c0: Octanoyl-[acyl-carrier protein]:malonyl-[acyl-carrier-protein] C-acyltransferase (decarboxylating) | H+ + Octanoyl-ACP + Malonyl-acyl-carrierprotein- → CO2 + 3-oxodecanoyl-acp + ACP | cytosol | 2.3.1.179, 2.3.1.41 | Rectum_out_p_ctg_gfa_seq_fa_len_linear_f_260215_261771 or Rectum_out_p_ctg_gfa_seq_fa_len_linear_f_392210_392872 or Rectum_out_p_ctg_gfa_seq_fa_len_linear_f_392912_394147 or Rectum_out_p_ctg_gfa_seq_fa_len_linear_f_922679_921306 | -
rxn08438_c0: fatty-acyl-ACP hydrolase | H2O + Octanoyl-ACP → H+ + ACP + octanoate | cytosol | 3.1.2.14 | - | -
rxn05352_c0: Octanoyl-[acyl-carrier protein]:malonyl-CoA C-acyltransferase(decarboxylating, oxoacyl- and enoyl-reducing and thioester-hydrolysing) | H+ + NADPH + (2E)-Octenoyl-[acp] → NADP + Octanoyl-ACP | cytosol | 1.3.1.10, 1.3.1.104, 1.3.1.39 | Rectum_out_p_ctg_gfa_seq_fa_len_linear_f_392210_392872 or Rectum_out_p_ctg_gfa_seq_fa_len_linear_f_398482_399231 | -
rxn05335_c0: (3R)-3-Hydroxypalmitoyl-[acyl-carrier-protein] hydro-lyase | HMA ⇌ H2O + (2E)-Tetradecenoyl-[acp] | cytosol | 2.3.1.85, 2.3.1.86 | Rectum_out_p_ctg_gfa_seq_fa_len_linear_f_260215_261771 or Rectum_out_p_ctg_gfa_seq_fa_len_linear_f_392210_392872 or Rectum_out_p_ctg_gfa_seq_fa_len_linear_f_922679_921306 | -
rxn05323_c0: Tetradecanoyl-[acyl-carrier protein]:malonyl-CoA C-acyltransferase(decarboxylating, oxoacyl- and enoyl-reducing) | H+ + NADH + (2E)-Tetradecenoyl-[acp] → NAD + Myristoyl-ACP | cytosol | 2.3.1.85, 2.3.1.86 | Rectum_out_p_ctg_gfa_seq_fa_len_linear_f_260215_261771 or Rectum_out_p_ctg_gfa_seq_fa_len_linear_f_392210_392872 or Rectum_out_p_ctg_gfa_seq_fa_len_linear_f_398479_399243 or Rectum_out_p_ctg_gfa_seq_fa_len_linear_f_922679_921306 | -
rxn05344_c0: Tetradecanoyl-[acyl-carrier protein]:malonyl-[acyl-carrier-protein] C-acyltransferase (decarboxylating) | H+ + Myristoyl-ACP + Malonyl-acyl-carrierprotein- → CO2 + 3-oxohexadecanoyl-acp + ACP | cytosol | 2.3.1.179, 2.3.1.41 | Rectum_out_p_ctg_gfa_seq_fa_len_linear_f_260215_261771 or Rectum_out_p_ctg_gfa_seq_fa_len_linear_f_392210_392872 or Rectum_out_p_ctg_gfa_seq_fa_len_linear_f_392912_394147 or Rectum_out_p_ctg_gfa_seq_fa_len_linear_f_922679_921306 | -
rxn08434_c0: fatty-acyl-ACP hydrolase | H2O + Myristoyl-ACP → H+ + ACP + Myristic acid | cytosol | 3.1.2.14 | - | -
rxn05351_c0: Tetradecanoyl-[acyl-carrier protein]:malonyl-CoA C-acyltransferase(decarboxylating, oxoacyl- and enoyl-reducing and thioester-hydrolysing) | H+ + NADPH + (2E)-Tetradecenoyl-[acp] → NADP + Myristoyl-ACP | cytosol | 1.3.1.39, 1.3.1.10 | Rectum_out_p_ctg_gfa_seq_fa_len_linear_f_392210_392872 or Rectum_out_p_ctg_gfa_seq_fa_len_linear_f_398482_399231 | -
rxn05347_c0: Acyl-[acyl-carrier-protein]:malonyl-[acyl-carrier-protein] C-acyltransferase (decarboxylating) | H+ + Malonyl-acyl-carrierprotein- + Acetyl-ACP → CO2 + Acetoacetyl-ACP + ACP | cytosol | 2.3.1.179, 2.3.1.41 | Rectum_out_p_ctg_gfa_seq_fa_len_linear_f_260215_261771 or Rectum_out_p_ctg_gfa_seq_fa_len_linear_f_392210_392872 or Rectum_out_p_ctg_gfa_seq_fa_len_linear_f_392912_394147 or Rectum_out_p_ctg_gfa_seq_fa_len_linear_f_922679_921306 | -
rxn05355_c0: Dodecanoyl-[acyl-carrier protein]: malonyl-CoA C-acyltransferase(decarboxylating, oxoacyl- and enoyl-reducing and thioester-hydrolysing) | H+ + NADPH + (2E)-Dodecenoyl-[acp] → NADP + Dodecanoyl-ACP | cytosol | 1.3.1.10, 1.3.1.104, 1.3.1.39 | Rectum_out_p_ctg_gfa_seq_fa_len_linear_f_392210_392872 or Rectum_out_p_ctg_gfa_seq_fa_len_linear_f_398482_399231 | -
rxn05994_c0: acyl-[acyl-carrier-protein]:NAD+ oxidoreductase | H+ + NADH + trans-2,3-Dehydroacyl-[acyl-carrier protein] → NAD + Acyl-[acyl-carrier protein] | cytosol | 1.3.1.9 | Rectum_out_p_ctg_gfa_seq_fa_len_linear_f_398479_399243 | -
rxn05995_c0: Acyl-[acyl-carrier protein]:NADP+ oxidoreductase (A-specific) | H+ + NADPH + trans-2,3-Dehydroacyl-[acyl-carrier protein] → NADP + Acyl-[acyl-carrier protein] | cytosol | 1.3.1.10, 1.3.1.104, 1.3.1.39 | Rectum_out_p_ctg_gfa_seq_fa_len_linear_f_398482_399231 | -
rxn06698_c0: (3R)-3-Hydroxypalmitoyl-[acyl-carrier protein] hydro-lyase | R-3-hydroxypalmitoyl-acyl-carrierprotein- ⇌ H2O + 2-Hexadecenoyl-[acyl-carrier protein] | cytosol | 4.2.1.59, 4.2.1.58, 4.2.1.60, 4.2.1.61 | - | -
rxn07579_c0: rxn07579 | H+ + NADH + (2E)-Octadecenoyl-[acp] → NAD + Stearoyl-[acyl-carrier protein] | cytosol | 1.3.1.9 | Rectum_out_p_ctg_gfa_seq_fa_len_linear_f_398479_399243 | -
rxn34724_c0: RXN-9548 | H2O + Stearoyl-[acyl-carrier protein] → H+ + ACP + ocdca | cytosol | 3.1.2.14 | - | -
rxn07976_c0: 3-hydroxyacyl-[acyl-carrier-protein] dehydratase (n-C12:1) | (R)-3-hydroxy-cis-dodec-5-enoyl-[acyl-carrier protein] → H2O + trans-3-cis-5-dodecenoyl-[acyl-carrier protein] | cytosol | 4.2.1.59, 4.2.1.58, 4.2.1.60, 4.2.1.61 | - | -
rxn08386_c0: enoyl-[acyl-carrier-protein] reductase (NADH) (n-C12:1) | H+ + NADH + trans-3-cis-5-dodecenoyl-[acyl-carrier protein] ⇌ NAD + cis-dodec-5-enoyl-[acyl-carrier protein] | cytosol | 1.3.1.9 | Rectum_out_p_ctg_gfa_seq_fa_len_linear_f_398479_399243 | -
rxn08387_c0: enoyl-[acyl-carrier-protein] reductase (NADPH) (n-C12:1) | H+ + NADPH + trans-3-cis-5-dodecenoyl-[acyl-carrier protein] ⇌ NADP + cis-dodec-5-enoyl-[acyl-carrier protein] | cytosol | 1.3.1.39, 1.3.1.10 | Rectum_out_p_ctg_gfa_seq_fa_len_linear_f_398482_399231 | -
rxn07977_c0: 3-hydroxyacyl-[acyl-carrier-protein] dehydratase (n-C14:1) | (R)-3-hydroxy-cis-myristol-7-eoyl-[acyl-carrier protein] → H2O + trans-3-cis-7-myristoleoyl-[acyl-carrier protein] | cytosol | 4.2.1.59, 4.2.1.58, 4.2.1.60, 4.2.1.61 | - | -
rxn08390_c0: enoyl-[acyl-carrier-protein] reductase (NADH) (n-C14:1) | H+ + NADH + trans-3-cis-7-myristoleoyl-[acyl-carrier protein] ⇌ NAD + Tetradecenoyl-ACP | cytosol | 1.3.1.9 | Rectum_out_p_ctg_gfa_seq_fa_len_linear_f_398479_399243 | -
rxn08391_c0: enoyl-[acyl-carrier-protein] reductase (NADPH) (n-C14:1) | H+ + NADPH + trans-3-cis-7-myristoleoyl-[acyl-carrier protein] ⇌ NADP + Tetradecenoyl-ACP | cytosol | 1.3.1.39, 1.3.1.10 | Rectum_out_p_ctg_gfa_seq_fa_len_linear_f_398482_399231 | -
rxn07978_c0: 3-hydroxyacyl-[acyl-carrier-protein] dehydratase (n-C16:1) | (R)-3-hydroxy-cis-palm-9-eoyl-[acyl-carrier protein] → H2O + trans-3-cis-9-palmitoleoyl-[acyl-carrier protein] | cytosol | 4.2.1.59, 4.2.1.58, 4.2.1.60, 4.2.1.61 | - | -
rxn08394_c0: enoyl-[acyl-carrier-protein] reductase (NADH) (n-C16:1) | H+ + NADH + trans-3-cis-9-palmitoleoyl-[acyl-carrier protein] ⇌ NAD + Hexadecenoyl-ACP | cytosol | 1.3.1.9 | Rectum_out_p_ctg_gfa_seq_fa_len_linear_f_398479_399243 | -
rxn08395_c0: enoyl-[acyl-carrier-protein] reductase (NADPH) (n-C16:1) | H+ + NADPH + trans-3-cis-9-palmitoleoyl-[acyl-carrier protein] ⇌ NADP + Hexadecenoyl-ACP | cytosol | 1.3.1.39, 1.3.1.10 | Rectum_out_p_ctg_gfa_seq_fa_len_linear_f_398482_399231 | -
rxn07979_c0: 3-hydroxyacyl-[acyl-carrier-protein] dehydratase (n-C18:0) | R-3-Hydroxyoctadecanoyl-acyl-carrierprotein- → H2O + trans-octadec-2-enoyl-[acyl-carrier protein] | cytosol | 4.2.1.59, 4.2.1.58, 4.2.1.60, 4.2.1.61 | - | -
rxn07980_c0: 3-hydroxyacyl-[acyl-carrier-protein] dehydratase (n-C18:1) | (R)-3-hydroxy-cis-vacc-11-enoyl-[acyl-carrier protein] → H2O + trans-3-cis-11-vacceoyl-[acyl-carrier protein] | cytosol | 4.2.1.59, 4.2.1.58, 4.2.1.60, 4.2.1.61 | - | -
rxn08398_c0: enoyl-[acyl-carrier-protein] reductase (NADH) (n-C18:1) | H+ + NADH + trans-3-cis-11-vacceoyl-[acyl-carrier protein] ⇌ NAD + Octadecenoyl-ACP | cytosol | 1.3.1.9 | Rectum_out_p_ctg_gfa_seq_fa_len_linear_f_398479_399243 | -
rxn08399_c0: enoyl-[acyl-carrier-protein] reductase (NADPH) (n-C18:1) | H+ + NADPH + trans-3-cis-11-vacceoyl-[acyl-carrier protein] ⇌ NADP + Octadecenoyl-ACP | cytosol | 1.3.1.39, 1.3.1.10 | Rectum_out_p_ctg_gfa_seq_fa_len_linear_f_398482_399231 | -
rxn09456_c0: fatty-acyl-ACP hydrolase | H2O + Octadecanoyl-ACP → H+ + ACP + ocdca | cytosol | 3.1.2.14 | - | -